Path2Models BMID000000140660: Butirosin and neomycin biosynthesis
Organism: Arcobacter butzleri (strain RM4018)
2 reactions and 2 genes.
The model assigns no subsystems; reactions are grouped by the KEGG pathway of their KEGG reaction, so a group may be only a fragment of its pathway. Arrows are two-way because the pipeline did not curate directions.

- 2 H(+) + NADH(2-) + flavin mononucleotide <=> FMNH2 + NAD(+) in the intracellular. FMNH2:NAD+ oxidoreductase (EC 1.5.1.-, 1.5.1.29, 1.5.1.39, 1.5.1.41, 1.5.1.42), encoded by MetaCyc_GHWO_1058_MONOMER.
- 2 H(+) + flavin mononucleotide + NADPH <=> FMNH2 + NADP(+) in the intracellular. FMNH2:NADP+ oxidoreductase (EC 1.5.1.-, 1.5.1.29, 1.5.1.38, 1.5.1.39), encoded by MetaCyc_GHWO_1535_MONOMER.